Model Exported from COBRA Toolbox (francescodc87/Multi-omics-study-of-Planobispora-rosea): Vitamins and Cofactor Biosynthesis
Organism: an organism or community that the file does not name
11 reactions and 7 genes.
The model file names no subsystems; reactions are grouped by the subsystem or pathway that their identifiers have in BiGG, VMH, KEGG or MetaCyc, so a group may be only a fragment of its pathway.

1. adenosylcobinamide-phosphate synthase (ADCPS1), EC 6.3.1.10
   adenosyl-cobyric acid + 1-Aminopropan-2-ol + ATP -> Adenosyl cobinamide + ADP + H+ + Phosphate  (cytoplasm)
   Genes: COBRAProtein338

2. adenosylcobinamide-phosphate synthase (ADCPS2), EC 6.3.1.10
   adenosyl-cobyric acid + D-1-Aminopropan-2-ol O-phosphate + ATP -> Adenosyl cobinamide phosphate + ADP + H+ + Phosphate  (cytoplasm)
   Genes: COBRAProtein338

3. cobalt-precorrin-4 C11-methyltransferase (CPC4MT), EC 2.1.1.133
   S-Adenosyl-L-methionine + cobalt-precorrin 4 -> S-Adenosyl-L-homocysteine + cobalt-precorrin 5 + H+  (cytoplasm)
   Genes: COBRAProtein372

4. cobalt-precorrin-5 C1-methyltransferase (CPC5MT), EC 2.1.1.-
   S-Adenosyl-L-methionine + cobalt-precorrin 5 + H2O -> Acetaldehyde + S-Adenosyl-L-homocysteine + cobalt-precorrin 6 + H+  (cytoplasm)
   Genes: COBRAProtein370

5. cobalt-precorrin-8X methylmutase (CPC8MM), EC 5.4.1.2
   cobalt-precorrin 8 <-> Cobyrinic acid  (cytoplasm)
   Genes: COBRAProtein374

6. Cob(II)yrinate a,c-diamide synthase (glutamine-hydrolysing) (CYRDAS), EC 6.3.5.11
   2 ATP + Cobyrinic acid + 2 L-Glutamine + H2O -> 2 ADP + Cob(II)yrinate a,c diamide + 2 L-Glutamate + H+ + Diphosphate  (cytoplasm)
   Genes: COBRAProtein378

7. cob(II)yrinic acid a,c-diamide reductase (CYRDAR)
   2 Cob(II)yrinate a,c diamide + NADH -> 2 Cob(I)yrinate a,c diamide + H+ + NAD+  (cytoplasm)

8. hydroxymethylpyrimidine kinase (CTP) (HMPK2), EC 2.7.1.49
   4-Amino-5-hydroxymethyl-2-methylpyrimidine + CTP -> 4-Amino-2-methyl-5-phosphomethylpyrimidine + CDP + H+  (cytoplasm)
   Genes: COBRAProtein426

9. hydroxymethylpyrimidine kinase (UTP) (HMPK3), EC 2.7.1.49
   4-Amino-5-hydroxymethyl-2-methylpyrimidine + UTP -> 4-Amino-2-methyl-5-phosphomethylpyrimidine + H+ + UDP  (cytoplasm)
   Genes: COBRAProtein426

10. hydroxymethylpyrimidine kinase (GTP) (HMPK4), EC 2.7.1.49
   4-Amino-5-hydroxymethyl-2-methylpyrimidine + GTP -> 4-Amino-2-methyl-5-phosphomethylpyrimidine + GDP + H+  (cytoplasm)
   Genes: COBRAProtein426

11. sirohydrochlorin cobaltochelatase (SHCHCC), EC 4.99.1.3
   Co2+ + dihydrosirohydrochlorin -> cobalt-precorrin 2 + 3 H+  (cytoplasm)
   Genes: COBRAProtein478